One subsystem of metaCyc (sthiele/pyasp), a genome-scale metabolic model of an organism or community that the file does not name: 4 reactions.
The model file names no subsystems; reactions are grouped by the subsystem or pathway that their identifiers have in BiGG, VMH, KEGG or MetaCyc, so a group may be only a fragment of its pathway.

1. L-Gulono-1,4-lactone:NADP+ 1-oxidoreductase
   NADP+: C21H25N7O17P3 + L-gulono-1,4-lactone: C6H10O6 ⇌ H+: H + NADPH: C21H26N7O17P3 + D-glucuronolactone: C6H8O6  (CCO-CYTOSOL)

2. Ascorbate:oxygen 2,3-oxidoreductase (bond-cleaving)
   L-ascorbate-6-phosphate: C6H6O6 + oxygen: O2 + H2O: H2O ⇌ H+: H + L-threonate: C4H7O5 + oxalate: C2O4  (CCO-CYTOSOL)

3. L-Arabinose:NAD+ 1-oxidoreductase
   L-arabinose: C5H10O5 + NAD+: C21H26N7O14P2 ⇌ NADH: C21H27N7O14P2 + L-arabinono-1,4-lactone: C5H8O5  (CCO-CYTOSOL)

4. GDPmannose 3,5-epimerase
   GDP-L-gulose: C16H23N5O16P2 ⇌ GDP-L-galactose: C16H23N5O16P2  (CCO-CYTOSOL)

Subsystem: Ascorbate and aldarate metabolism